One subsystem of AGORA2 Salmonella enterica subsp enterica serovar Newport str CVM 19443, a genome-scale metabolic model of Salmonella enterica subsp enterica serovar Newport str CVM 19443, version 2.01: 3 reactions and 3 genes.

1. 2-Isopentenyl-diphosphate:ATP delta2-isopentenyltransferase
   ATP + Dimethylallyl diphosphate + H+ <-> Isopentenyladenosine-5-triphosphate + Diphosphate  (cytosol)
   Genes: WP_000764711.1 or SEEN443_RS44080

2. O-Acetyl-L-serine acetate-lyase (adding N6-substituted adenine)
   O-Acetyl-L-serine + trans-Zeatin <-> Acetate + H+ + Lupinate  (cytosol)
   Genes: WP_001109233.1

3. 2-Isopentenyl-diphosphate:ADP delta2-isopentenyltransferase
   ADP + Dimethylallyl diphosphate + H+ <-> Isopnetenyladenosine-5-diphosphate + Diphosphate  (cytosol)
   Genes: SEEN443_RS44080 or WP_000764711.1

Subsystem: Zeatin biosynthesis